L-isoleucine degradation I in Blautia producta
Subsystem of YL58 (AGStecher/OMM12-Resource), a genome-scale metabolic model of Blautia producta. It holds 3 reactions and 2 genes.

- 2-Oxoglutarate + L-Leucine <-> L-Glutamate + 4MOP in the cytosol. L-Leucine:2-oxoglutarate aminotransferase (EC 2.6.1.42), encoded by QQQ93856_1 or QQQ94490_1.
- 2-Oxoglutarate + L-Valine <-> L-Glutamate + 3-Methyl-2-oxobutanoate in the cytosol. L-Valine:2-oxoglutarate aminotransferase (EC 2.6.1.42), encoded by QQQ93856_1 or QQQ94490_1.
- 2-Oxoglutarate + L-Isoleucine <-> L-Glutamate + 3MOP in the cytosol. L-Isoleucine:2-oxoglutarate aminotransferase (EC 2.6.1.42), encoded by QQQ93856_1 or QQQ94490_1.